Nitrogen metabolism - Listeria monocytogenes SLCC2540 (serotype 3b)
KEGG pathway lmot00910
Organism: Listeria monocytogenes SLCC2540 (serotype 3b) (Prokaryotes > Bacteria > Bacilli > Listeria)
Genes are placed on KEGG's reference pathway by orthology. The organism may not use every step.
Class: Metabolism > Energy metabolism

[Reactions]
  Carbamoyl phosphate => Carbamate. ATP + Carbamate <=> ADP + Carbamoyl phosphate (R01395, EC 2.7.2.2). Catalysed by carbamate kinase: arcC (LMOSLCC2540_0045).
  Ammonia => L-Glutamine. ATP + L-Glutamate + Ammonia <=> ADP + Orthophosphate + L-Glutamine (R00253, EC 6.3.1.2). Catalysed by glutamine synthetase: glnA (LMOSLCC2540_1350).
  L-Glutamate <=> Ammonia. L-Glutamate + NADP+ + H2O <=> 2-Oxoglutarate + Ammonia + NADPH + H+ (R00248, EC 1.4.1.13, 1.4.1.4). Catalysed by glutamate dehydrogenase (NADP+): gdhA (LMOSLCC2540_0565); glutamate synthase (NADPH) large chain: gltB (LMOSLCC2540_1814); glutamate synthase (NADPH) small chain: gltD (LMOSLCC2540_1813).
  L-Glutamine => L-Glutamate. 2 L-Glutamate + NADP+ <=> L-Glutamine + 2-Oxoglutarate + NADPH + H+ (R00114, EC 1.4.1.13). Catalysed by glutamate synthase (NADPH) large chain: gltB; glutamate synthase (NADPH) small chain: gltD.
  CO2 => HCO3-. HCO3- + H+ <=> CO2 + H2O (R10092, EC 4.2.1.1). Catalysed by carbonic anhydrase: cah (LMOSLCC2540_0810).
